Tyrosine metabolism in Bacteroides nordii CL02T12C05
Subsystem of AGORA 1.03 Bacteroides nordii CL02T12C05, a genome-scale metabolic model of Bacteroides nordii CL02T12C05. It holds 5 reactions and 4 genes.

1. 3, 4-Dihydroxyphenylethyleneglycol:NAD+ Oxidoreductase, EC 1.1.1.1
   3,4-Dihydroxymandelaldehyde + H+ + NADH <=> 3,4-Dihydroxyphenylethyleneglycol + NAD+  (cytosol)
   Genes: g.28918.CDS.2135

2. Arogenate dehydrogenase (NAD+)
   L-Arogenate + NAD+ <=> CO2 + NADH + L-tyrosine  (cytosol)
   Genes: 997884.3.peg.3718

3. Tyrosine Transaminase, EC 2.6.1.1, 2.6.1.5, 2.6.1.57
   2-Oxoglutarate + L-tyrosine <=> 3-(4-hydroxyphenyl)pyruvate + L-glutamate(1-)  (cytosol)
   Genes: 997884.3.peg.1882

4. prephenate dehydrogenase, EC 1.3.1.12
   NAD+ + Prephenate => 3-(4-hydroxyphenyl)pyruvate + CO2 + NADH  (cytosol)
   Genes: 997884.3.peg.3718

5. PrephenateNADP+ oxidoreductase(decarboxylating), EC 1.3.1.13
   NADP+ + Prephenate => 3-(4-hydroxyphenyl)pyruvate + CO2 + NADPH  (cytosol)
   Genes: g.28918.CDS.2977

Genes: g.28918.CDS.2135, 997884.3.peg.3718, g.28918.CDS.2977, 997884.3.peg.1882